A KEGG organism pathway
Organism: Marinobacter nauticus VT8 (Prokaryotes > Bacteria > other Gammaproteobacteria > Marinobacter)
Projected from a reference pathway through KEGG orthologs, so not all of it need apply to this organism.

Genes:
* Maqu_2037: Alpha-methylacyl-CoA racemase [K01796; EC 5.1.99.4]
* Maqu_1090: AMP-dependent synthetase and ligase [K01897; EC 6.2.1.3]
* Maqu_1593: AMP-dependent synthetase and ligase [K01897; EC 6.2.1.3]
* Maqu_2888: AMP-dependent synthetase and ligase [K01897; EC 6.2.1.3]
* Maqu_2227: NUDIX hydrolase [K03426; EC 3.6.1.22]
* Maqu_1346: FAD linked oxidase domain protein [K00803; EC 2.5.1.26]
* Maqu_2220: Male sterility C-terminal domain [K13356; EC 1.2.1.84]
* Maqu_0090: isocitrate dehydrogenase, NADP-dependent [K00031; EC 1.1.1.42]
* Maqu_2126: hydroxymethylglutaryl-CoA lyase [K01640; EC 4.1.3.4]
* Maqu_2653: superoxide dismutase, copper/zinc binding protein [K04565; EC 1.15.1.1]
* Maqu_2023: Superoxide dismutase [K04564; EC 1.15.1.1]

This pathway is Peroxisome - Marinobacter nauticus VT8.
KEGG pathway maq04146
Class: Cellular Processes > Transport and catabolism
